A KEGG organism pathway
Organism: Chlamydia trachomatis RC-J/953 (Prokaryotes > Bacteria > Chlamydiota > Chlamydia)
Derived from the reference map by orthology, which does not show that the pathway is active here.

Reactions
  5'-Methylthioadenosine => S-Methyl-5-thio-D-ribose 1-phosphate. 5'-Methylthioadenosine + Orthophosphate <=> Adenine + S-Methyl-5-thio-D-ribose 1-phosphate (R01402, EC 2.4.2.28). Catalysed by purine-nucleoside/S-methyl-5'-thioadenosine phosphorylase / adenosine deaminase: CTRC953_00300.
  L-Aspartate => 4-Phospho-L-aspartate. ATP + L-Aspartate <=> ADP + 4-Phospho-L-aspartate (R00480, EC 2.7.2.4). Catalysed by aspartate kinase: CTRC953_01880.
  4-Phospho-L-aspartate => L-Aspartate 4-semialdehyde. L-Aspartate 4-semialdehyde + Orthophosphate + NADP+ <=> 4-Phospho-L-aspartate + NADPH + H+ (R02291, EC 1.2.1.11). Catalysed by aspartate-semialdehyde dehydrogenase: CTRC953_01885.
  3-Sulfino-L-alanine => 3-Sulfinylpyruvate. 3-Sulfino-L-alanine + 2-Oxoglutarate <=> 3-Sulfinylpyruvate + L-Glutamate (R02619, EC 2.6.1.1). Catalysed by aspartate aminotransferase: CTRC953_03350.
  L-Cysteine <=> Mercaptopyruvate. L-Cysteine + 2-Oxoglutarate <=> Mercaptopyruvate + Glutamate (R00896, EC 2.6.1.1). Catalysed by aspartate aminotransferase: CTRC953_03350.
  L-Cysteate <=> 3-Sulfopyruvate. L-Cysteate + 2-Oxoglutarate <=> 3-Sulfopyruvate + L-Glutamate (R02433, EC 2.6.1.1). Catalysed by aspartate aminotransferase: CTRC953_03350.
  (2R)-3-Sulfolactate <=> 3-Sulfopyruvate. (2R)-3-Sulfolactate + NAD+ <=> 3-Sulfopyruvate + NADH + H+ (R07136, EC 1.1.1.37). Catalysed by malate dehydrogenase: CTRC953_01950.

Name of this pathway: Cysteine and methionine metabolism - Chlamydia trachomatis RC-J/953
KEGG pathway cthj00270
Class: Metabolism > Amino acid metabolism
